Reactions with no subsystem in Komagataella phaffii GS115 (part 76 of 115)
Subsystem of modelPP_PH20 (edkerk/pcSecYeastSpecies), a genome-scale metabolic model of Komagataella phaffii GS115. It holds 18090 reactions and 849 genes.

15293. r_PAS_chr1-3_0156_peptide_translation
   1158 H2O + 579 ATP + 579 GTP + 10 L-Tyrosyl-tRNA(Tyr) + 19 L-Alanyl-tRNA(Ala) + 6 L-Arginyl-tRNA(Arg) + 8 L-Asparaginyl-tRNA(Asn) + 2 L-Cysteinyl-tRNA(Cys) + 9 L-Glutaminyl-tRNA(Gln) + 15 Glycyl-tRNA(Gly) + 2 L-Histidyl-tRNA(His) + 14 L-Isoleucyl-tRNA(Ile) + 34 L-Leucyl-tRNA(Leu) + 26 L-Lysine-tRNA (Lys) + 6 L-Methionyl-tRNA (Met) + 15 L-Phenylalanyl-tRNA(Phe) + 13 L-Prolyl-tRNA(Pro) + 23 L-Seryl-tRNA(Ser) + 28 L-Threonyl-tRNA(Thr) + 2 L-Tryptophanyl-tRNA(Trp) + 23 L-Valyl-tRNA(Val) + 17 L-Aspartyl-tRNA(Asp) + 17 L-Glutamyl-tRNA(Glu) -> 1158 H+ + 1158 Phosphate + 579 ADP + 579 GDP + 10 tRNA(Tyr) + 19 tRNA(Ala) + 6 tRNA(Arg) + 8 tRNA(Asn) + 2 tRNA(Cys) + 9 tRNA(Gln) + 15 tRNA(Gly) + 2 tRNA(His) + 14 tRNA(Ile) + 34 tRNA(Leu) + 26 tRNA(Lys) + 6 tRNA(Met) + 15 tRNA(Phe) + 13 tRNA(Pro) + 23 tRNA(Ser) + 28 tRNA(Thr) + 2 tRNA(Trp) + 23 tRNA(Val) + 17 tRNA(Asp) + 17 tRNA (Glu) + PAS_chr1-3_0156_peptide  (cytoplasm)

15294. r_PAS_chr1-3_0185_peptide_translation
   1826 H2O + 913 ATP + 913 GTP + 17 L-Tyrosyl-tRNA(Tyr) + 27 L-Alanyl-tRNA(Ala) + 27 L-Arginyl-tRNA(Arg) + 18 L-Asparaginyl-tRNA(Asn) + 3 L-Cysteinyl-tRNA(Cys) + 25 L-Glutaminyl-tRNA(Gln) + 26 Glycyl-tRNA(Gly) + 20 L-Histidyl-tRNA(His) + 34 L-Isoleucyl-tRNA(Ile) + 41 L-Leucyl-tRNA(Leu) + 43 L-Lysine-tRNA (Lys) + 11 L-Methionyl-tRNA (Met) + 12 L-Phenylalanyl-tRNA(Phe) + 14 L-Prolyl-tRNA(Pro) + 25 L-Seryl-tRNA(Ser) + 23 L-Threonyl-tRNA(Thr) + 8 L-Tryptophanyl-tRNA(Trp) + 17 L-Valyl-tRNA(Val) + 23 L-Aspartyl-tRNA(Asp) + 42 L-Glutamyl-tRNA(Glu) -> 1826 H+ + 1826 Phosphate + 913 ADP + 913 GDP + 17 tRNA(Tyr) + 27 tRNA(Ala) + 27 tRNA(Arg) + 18 tRNA(Asn) + 3 tRNA(Cys) + 25 tRNA(Gln) + 26 tRNA(Gly) + 20 tRNA(His) + 34 tRNA(Ile) + 41 tRNA(Leu) + 43 tRNA(Lys) + 11 tRNA(Met) + 12 tRNA(Phe) + 14 tRNA(Pro) + 25 tRNA(Ser) + 23 tRNA(Thr) + 8 tRNA(Trp) + 17 tRNA(Val) + 23 tRNA(Asp) + 42 tRNA (Glu) + PAS_chr1-3_0185_peptide  (cytoplasm)

15295. r_PAS_chr1-3_0187_peptide_translation
   1658 H2O + 829 ATP + 829 GTP + 8 L-Tyrosyl-tRNA(Tyr) + 34 L-Alanyl-tRNA(Ala) + 20 L-Arginyl-tRNA(Arg) + 15 L-Asparaginyl-tRNA(Asn) + 4 L-Cysteinyl-tRNA(Cys) + 6 L-Glutaminyl-tRNA(Gln) + 28 Glycyl-tRNA(Gly) + 10 L-Histidyl-tRNA(His) + 24 L-Isoleucyl-tRNA(Ile) + 50 L-Leucyl-tRNA(Leu) + 20 L-Lysine-tRNA (Lys) + 8 L-Methionyl-tRNA (Met) + 21 L-Phenylalanyl-tRNA(Phe) + 20 L-Prolyl-tRNA(Pro) + 38 L-Seryl-tRNA(Ser) + 31 L-Threonyl-tRNA(Thr) + 6 L-Tryptophanyl-tRNA(Trp) + 23 L-Valyl-tRNA(Val) + 17 L-Aspartyl-tRNA(Asp) + 31 L-Glutamyl-tRNA(Glu) -> 1658 H+ + 1658 Phosphate + 829 ADP + 829 GDP + 8 tRNA(Tyr) + 34 tRNA(Ala) + 20 tRNA(Arg) + 15 tRNA(Asn) + 4 tRNA(Cys) + 6 tRNA(Gln) + 28 tRNA(Gly) + 10 tRNA(His) + 24 tRNA(Ile) + 50 tRNA(Leu) + 20 tRNA(Lys) + 8 tRNA(Met) + 21 tRNA(Phe) + 20 tRNA(Pro) + 38 tRNA(Ser) + 31 tRNA(Thr) + 6 tRNA(Trp) + 23 tRNA(Val) + 17 tRNA(Asp) + 31 tRNA (Glu) + PAS_chr1-3_0187_peptide  (cytoplasm)

15296. r_PAS_chr1-3_0190_peptide_translation
   574 H2O + 287 ATP + 287 GTP + 5 L-Tyrosyl-tRNA(Tyr) + 5 L-Alanyl-tRNA(Ala) + 7 L-Arginyl-tRNA(Arg) + 7 L-Asparaginyl-tRNA(Asn) + 3 L-Cysteinyl-tRNA(Cys) + 7 L-Glutaminyl-tRNA(Gln) + 5 Glycyl-tRNA(Gly) + 5 L-Histidyl-tRNA(His) + 8 L-Isoleucyl-tRNA(Ile) + 15 L-Leucyl-tRNA(Leu) + 12 L-Lysine-tRNA (Lys) + 3 L-Methionyl-tRNA (Met) + 9 L-Phenylalanyl-tRNA(Phe) + 6 L-Prolyl-tRNA(Pro) + 12 L-Seryl-tRNA(Ser) + 9 L-Threonyl-tRNA(Thr) + 2 L-Tryptophanyl-tRNA(Trp) + 8 L-Valyl-tRNA(Val) + 9 L-Aspartyl-tRNA(Asp) + 6 L-Glutamyl-tRNA(Glu) -> 574 H+ + 574 Phosphate + 287 ADP + 287 GDP + 5 tRNA(Tyr) + 5 tRNA(Ala) + 7 tRNA(Arg) + 7 tRNA(Asn) + 3 tRNA(Cys) + 7 tRNA(Gln) + 5 tRNA(Gly) + 5 tRNA(His) + 8 tRNA(Ile) + 15 tRNA(Leu) + 12 tRNA(Lys) + 3 tRNA(Met) + 9 tRNA(Phe) + 6 tRNA(Pro) + 12 tRNA(Ser) + 9 tRNA(Thr) + 2 tRNA(Trp) + 8 tRNA(Val) + 9 tRNA(Asp) + 6 tRNA (Glu) + PAS_chr1-3_0190_peptide  (cytoplasm)

15297. r_PAS_chr1-3_0191_peptide_translation
   2058 H2O + 1029 ATP + 1029 GTP + 11 L-Tyrosyl-tRNA(Tyr) + 35 L-Alanyl-tRNA(Ala) + 17 L-Arginyl-tRNA(Arg) + 22 L-Asparaginyl-tRNA(Asn) + 4 L-Cysteinyl-tRNA(Cys) + 17 L-Glutaminyl-tRNA(Gln) + 38 Glycyl-tRNA(Gly) + 13 L-Histidyl-tRNA(His) + 39 L-Isoleucyl-tRNA(Ile) + 37 L-Leucyl-tRNA(Leu) + 36 L-Lysine-tRNA (Lys) + 11 L-Methionyl-tRNA (Met) + 27 L-Phenylalanyl-tRNA(Phe) + 24 L-Prolyl-tRNA(Pro) + 21 L-Seryl-tRNA(Ser) + 34 L-Threonyl-tRNA(Thr) + 6 L-Tryptophanyl-tRNA(Trp) + 52 L-Valyl-tRNA(Val) + 29 L-Aspartyl-tRNA(Asp) + 41 L-Glutamyl-tRNA(Glu) -> 2058 H+ + 2058 Phosphate + 1029 ADP + 1029 GDP + 11 tRNA(Tyr) + 35 tRNA(Ala) + 17 tRNA(Arg) + 22 tRNA(Asn) + 4 tRNA(Cys) + 17 tRNA(Gln) + 38 tRNA(Gly) + 13 tRNA(His) + 39 tRNA(Ile) + 37 tRNA(Leu) + 36 tRNA(Lys) + 11 tRNA(Met) + 27 tRNA(Phe) + 24 tRNA(Pro) + 21 tRNA(Ser) + 34 tRNA(Thr) + 6 tRNA(Trp) + 52 tRNA(Val) + 29 tRNA(Asp) + 41 tRNA (Glu) + PAS_chr1-3_0191_peptide  (cytoplasm)

15298. r_PAS_chr1-3_0194_peptide_translation
   1706 H2O + 853 ATP + 853 GTP + 18 L-Tyrosyl-tRNA(Tyr) + 42 L-Alanyl-tRNA(Ala) + 21 L-Arginyl-tRNA(Arg) + 19 L-Asparaginyl-tRNA(Asn) + 7 L-Cysteinyl-tRNA(Cys) + 11 L-Glutaminyl-tRNA(Gln) + 27 Glycyl-tRNA(Gly) + 6 L-Histidyl-tRNA(His) + 21 L-Isoleucyl-tRNA(Ile) + 42 L-Leucyl-tRNA(Leu) + 23 L-Lysine-tRNA (Lys) + 14 L-Methionyl-tRNA (Met) + 26 L-Phenylalanyl-tRNA(Phe) + 23 L-Prolyl-tRNA(Pro) + 41 L-Seryl-tRNA(Ser) + 25 L-Threonyl-tRNA(Thr) + 11 L-Tryptophanyl-tRNA(Trp) + 29 L-Valyl-tRNA(Val) + 11 L-Aspartyl-tRNA(Asp) + 9 L-Glutamyl-tRNA(Glu) -> 1706 H+ + 1706 Phosphate + 853 ADP + 853 GDP + 18 tRNA(Tyr) + 42 tRNA(Ala) + 21 tRNA(Arg) + 19 tRNA(Asn) + 7 tRNA(Cys) + 11 tRNA(Gln) + 27 tRNA(Gly) + 6 tRNA(His) + 21 tRNA(Ile) + 42 tRNA(Leu) + 23 tRNA(Lys) + 14 tRNA(Met) + 26 tRNA(Phe) + 23 tRNA(Pro) + 41 tRNA(Ser) + 25 tRNA(Thr) + 11 tRNA(Trp) + 29 tRNA(Val) + 11 tRNA(Asp) + 9 tRNA (Glu) + PAS_chr1-3_0194_peptide  (cytoplasm)

15299. r_PAS_chr1-3_0195_peptide_translation
   1346 H2O + 673 ATP + 673 GTP + 5 L-Tyrosyl-tRNA(Tyr) + 19 L-Alanyl-tRNA(Ala) + 12 L-Arginyl-tRNA(Arg) + 29 L-Asparaginyl-tRNA(Asn) + L-Cysteinyl-tRNA(Cys) + 11 L-Glutaminyl-tRNA(Gln) + 10 Glycyl-tRNA(Gly) + 6 L-Histidyl-tRNA(His) + 30 L-Isoleucyl-tRNA(Ile) + 36 L-Leucyl-tRNA(Leu) + 23 L-Lysine-tRNA (Lys) + 7 L-Methionyl-tRNA (Met) + 13 L-Phenylalanyl-tRNA(Phe) + 16 L-Prolyl-tRNA(Pro) + 25 L-Seryl-tRNA(Ser) + 18 L-Threonyl-tRNA(Thr) + 2 L-Tryptophanyl-tRNA(Trp) + 24 L-Valyl-tRNA(Val) + 23 L-Aspartyl-tRNA(Asp) + 26 L-Glutamyl-tRNA(Glu) -> 1346 H+ + 1346 Phosphate + 673 ADP + 673 GDP + 5 tRNA(Tyr) + 19 tRNA(Ala) + 12 tRNA(Arg) + 29 tRNA(Asn) + tRNA(Cys) + 11 tRNA(Gln) + 10 tRNA(Gly) + 6 tRNA(His) + 30 tRNA(Ile) + 36 tRNA(Leu) + 23 tRNA(Lys) + 7 tRNA(Met) + 13 tRNA(Phe) + 16 tRNA(Pro) + 25 tRNA(Ser) + 18 tRNA(Thr) + 2 tRNA(Trp) + 24 tRNA(Val) + 23 tRNA(Asp) + 26 tRNA (Glu) + PAS_chr1-3_0195_peptide  (cytoplasm)

15300. r_PAS_chr1-3_0206_peptide_translation
   2286 H2O + 1143 ATP + 1143 GTP + 26 L-Tyrosyl-tRNA(Tyr) + 43 L-Alanyl-tRNA(Ala) + 17 L-Arginyl-tRNA(Arg) + 13 L-Asparaginyl-tRNA(Asn) + 14 L-Cysteinyl-tRNA(Cys) + 13 L-Glutaminyl-tRNA(Gln) + 47 Glycyl-tRNA(Gly) + 7 L-Histidyl-tRNA(His) + 51 L-Isoleucyl-tRNA(Ile) + 64 L-Leucyl-tRNA(Leu) + 16 L-Lysine-tRNA (Lys) + 19 L-Methionyl-tRNA (Met) + 30 L-Phenylalanyl-tRNA(Phe) + 23 L-Prolyl-tRNA(Pro) + 68 L-Seryl-tRNA(Ser) + 41 L-Threonyl-tRNA(Thr) + 8 L-Tryptophanyl-tRNA(Trp) + 33 L-Valyl-tRNA(Val) + 17 L-Aspartyl-tRNA(Asp) + 21 L-Glutamyl-tRNA(Glu) -> 2286 H+ + 2286 Phosphate + 1143 ADP + 1143 GDP + 26 tRNA(Tyr) + 43 tRNA(Ala) + 17 tRNA(Arg) + 13 tRNA(Asn) + 14 tRNA(Cys) + 13 tRNA(Gln) + 47 tRNA(Gly) + 7 tRNA(His) + 51 tRNA(Ile) + 64 tRNA(Leu) + 16 tRNA(Lys) + 19 tRNA(Met) + 30 tRNA(Phe) + 23 tRNA(Pro) + 68 tRNA(Ser) + 41 tRNA(Thr) + 8 tRNA(Trp) + 33 tRNA(Val) + 17 tRNA(Asp) + 21 tRNA (Glu) + PAS_chr1-3_0206_peptide  (cytoplasm)

15301. r_PAS_chr1-3_0210_peptide_translation
   566 H2O + 283 ATP + 283 GTP + 9 L-Tyrosyl-tRNA(Tyr) + 5 L-Alanyl-tRNA(Ala) + 9 L-Arginyl-tRNA(Arg) + 7 L-Asparaginyl-tRNA(Asn) + L-Cysteinyl-tRNA(Cys) + 5 L-Glutaminyl-tRNA(Gln) + 9 Glycyl-tRNA(Gly) + 3 L-Histidyl-tRNA(His) + 3 L-Isoleucyl-tRNA(Ile) + 7 L-Leucyl-tRNA(Leu) + 12 L-Lysine-tRNA (Lys) + 4 L-Methionyl-tRNA (Met) + 6 L-Phenylalanyl-tRNA(Phe) + 11 L-Prolyl-tRNA(Pro) + 8 L-Seryl-tRNA(Ser) + 10 L-Threonyl-tRNA(Thr) + 5 L-Tryptophanyl-tRNA(Trp) + 11 L-Valyl-tRNA(Val) + 8 L-Aspartyl-tRNA(Asp) + 8 L-Glutamyl-tRNA(Glu) -> 566 H+ + 566 Phosphate + 283 ADP + 283 GDP + 9 tRNA(Tyr) + 5 tRNA(Ala) + 9 tRNA(Arg) + 7 tRNA(Asn) + tRNA(Cys) + 5 tRNA(Gln) + 9 tRNA(Gly) + 3 tRNA(His) + 3 tRNA(Ile) + 7 tRNA(Leu) + 12 tRNA(Lys) + 4 tRNA(Met) + 6 tRNA(Phe) + 11 tRNA(Pro) + 8 tRNA(Ser) + 10 tRNA(Thr) + 5 tRNA(Trp) + 11 tRNA(Val) + 8 tRNA(Asp) + 8 tRNA (Glu) + PAS_chr1-3_0210_peptide  (cytoplasm)

15302. r_PAS_chr1-3_0211_peptide_translation
   1506 H2O + 753 ATP + 753 GTP + 8 L-Tyrosyl-tRNA(Tyr) + 28 L-Alanyl-tRNA(Ala) + 16 L-Arginyl-tRNA(Arg) + 16 L-Asparaginyl-tRNA(Asn) + 5 L-Cysteinyl-tRNA(Cys) + 9 L-Glutaminyl-tRNA(Gln) + 31 Glycyl-tRNA(Gly) + 6 L-Histidyl-tRNA(His) + 27 L-Isoleucyl-tRNA(Ile) + 31 L-Leucyl-tRNA(Leu) + 26 L-Lysine-tRNA (Lys) + 18 L-Methionyl-tRNA (Met) + 14 L-Phenylalanyl-tRNA(Phe) + 13 L-Prolyl-tRNA(Pro) + 28 L-Seryl-tRNA(Ser) + 13 L-Threonyl-tRNA(Thr) + 6 L-Tryptophanyl-tRNA(Trp) + 25 L-Valyl-tRNA(Val) + 30 L-Aspartyl-tRNA(Asp) + 26 L-Glutamyl-tRNA(Glu) -> 1506 H+ + 1506 Phosphate + 753 ADP + 753 GDP + 8 tRNA(Tyr) + 28 tRNA(Ala) + 16 tRNA(Arg) + 16 tRNA(Asn) + 5 tRNA(Cys) + 9 tRNA(Gln) + 31 tRNA(Gly) + 6 tRNA(His) + 27 tRNA(Ile) + 31 tRNA(Leu) + 26 tRNA(Lys) + 18 tRNA(Met) + 14 tRNA(Phe) + 13 tRNA(Pro) + 28 tRNA(Ser) + 13 tRNA(Thr) + 6 tRNA(Trp) + 25 tRNA(Val) + 30 tRNA(Asp) + 26 tRNA (Glu) + PAS_chr1-3_0211_peptide  (cytoplasm)

15303. r_PAS_chr1-3_0212_peptide_translation
   1962 H2O + 981 ATP + 981 GTP + 19 L-Tyrosyl-tRNA(Tyr) + 28 L-Alanyl-tRNA(Ala) + 21 L-Arginyl-tRNA(Arg) + 18 L-Asparaginyl-tRNA(Asn) + 6 L-Cysteinyl-tRNA(Cys) + 21 L-Glutaminyl-tRNA(Gln) + 22 Glycyl-tRNA(Gly) + 17 L-Histidyl-tRNA(His) + 31 L-Isoleucyl-tRNA(Ile) + 47 L-Leucyl-tRNA(Leu) + 28 L-Lysine-tRNA (Lys) + 14 L-Methionyl-tRNA (Met) + 23 L-Phenylalanyl-tRNA(Phe) + 27 L-Prolyl-tRNA(Pro) + 29 L-Seryl-tRNA(Ser) + 36 L-Threonyl-tRNA(Thr) + 9 L-Tryptophanyl-tRNA(Trp) + 41 L-Valyl-tRNA(Val) + 28 L-Aspartyl-tRNA(Asp) + 25 L-Glutamyl-tRNA(Glu) -> 1962 H+ + 1962 Phosphate + 981 ADP + 981 GDP + 19 tRNA(Tyr) + 28 tRNA(Ala) + 21 tRNA(Arg) + 18 tRNA(Asn) + 6 tRNA(Cys) + 21 tRNA(Gln) + 22 tRNA(Gly) + 17 tRNA(His) + 31 tRNA(Ile) + 47 tRNA(Leu) + 28 tRNA(Lys) + 14 tRNA(Met) + 23 tRNA(Phe) + 27 tRNA(Pro) + 29 tRNA(Ser) + 36 tRNA(Thr) + 9 tRNA(Trp) + 41 tRNA(Val) + 28 tRNA(Asp) + 25 tRNA (Glu) + PAS_chr1-3_0212_peptide  (cytoplasm)

15304. r_PAS_chr1-3_0218_peptide_translation
   1466 H2O + 733 ATP + 733 GTP + 17 L-Tyrosyl-tRNA(Tyr) + 19 L-Alanyl-tRNA(Ala) + 17 L-Arginyl-tRNA(Arg) + 17 L-Asparaginyl-tRNA(Asn) + 4 L-Cysteinyl-tRNA(Cys) + 9 L-Glutaminyl-tRNA(Gln) + 15 Glycyl-tRNA(Gly) + 9 L-Histidyl-tRNA(His) + 39 L-Isoleucyl-tRNA(Ile) + 34 L-Leucyl-tRNA(Leu) + 26 L-Lysine-tRNA (Lys) + 10 L-Methionyl-tRNA (Met) + 19 L-Phenylalanyl-tRNA(Phe) + 18 L-Prolyl-tRNA(Pro) + 29 L-Seryl-tRNA(Ser) + 15 L-Threonyl-tRNA(Thr) + 8 L-Tryptophanyl-tRNA(Trp) + 18 L-Valyl-tRNA(Val) + 28 L-Aspartyl-tRNA(Asp) + 15 L-Glutamyl-tRNA(Glu) -> 1466 H+ + 1466 Phosphate + 733 ADP + 733 GDP + 17 tRNA(Tyr) + 19 tRNA(Ala) + 17 tRNA(Arg) + 17 tRNA(Asn) + 4 tRNA(Cys) + 9 tRNA(Gln) + 15 tRNA(Gly) + 9 tRNA(His) + 39 tRNA(Ile) + 34 tRNA(Leu) + 26 tRNA(Lys) + 10 tRNA(Met) + 19 tRNA(Phe) + 18 tRNA(Pro) + 29 tRNA(Ser) + 15 tRNA(Thr) + 8 tRNA(Trp) + 18 tRNA(Val) + 28 tRNA(Asp) + 15 tRNA (Glu) + PAS_chr1-3_0218_peptide  (cytoplasm)

15305. r_PAS_chr1-3_0220_peptide_translation
   1562 H2O + 781 ATP + 781 GTP + 22 L-Tyrosyl-tRNA(Tyr) + 22 L-Alanyl-tRNA(Ala) + 14 L-Arginyl-tRNA(Arg) + 25 L-Asparaginyl-tRNA(Asn) + 8 L-Cysteinyl-tRNA(Cys) + 11 L-Glutaminyl-tRNA(Gln) + 19 Glycyl-tRNA(Gly) + 9 L-Histidyl-tRNA(His) + 26 L-Isoleucyl-tRNA(Ile) + 40 L-Leucyl-tRNA(Leu) + 32 L-Lysine-tRNA (Lys) + 10 L-Methionyl-tRNA (Met) + 11 L-Phenylalanyl-tRNA(Phe) + 20 L-Prolyl-tRNA(Pro) + 29 L-Seryl-tRNA(Ser) + 21 L-Threonyl-tRNA(Thr) + L-Tryptophanyl-tRNA(Trp) + 26 L-Valyl-tRNA(Val) + 21 L-Aspartyl-tRNA(Asp) + 23 L-Glutamyl-tRNA(Glu) -> 1562 H+ + 1562 Phosphate + 781 ADP + 781 GDP + 22 tRNA(Tyr) + 22 tRNA(Ala) + 14 tRNA(Arg) + 25 tRNA(Asn) + 8 tRNA(Cys) + 11 tRNA(Gln) + 19 tRNA(Gly) + 9 tRNA(His) + 26 tRNA(Ile) + 40 tRNA(Leu) + 32 tRNA(Lys) + 10 tRNA(Met) + 11 tRNA(Phe) + 20 tRNA(Pro) + 29 tRNA(Ser) + 21 tRNA(Thr) + tRNA(Trp) + 26 tRNA(Val) + 21 tRNA(Asp) + 23 tRNA (Glu) + PAS_chr1-3_0220_peptide  (cytoplasm)

15306. r_PAS_chr1-3_0225_peptide_translation
   6930 H2O + 3465 ATP + 3465 GTP + 87 L-Tyrosyl-tRNA(Tyr) + 81 L-Alanyl-tRNA(Ala) + 85 L-Arginyl-tRNA(Arg) + 80 L-Asparaginyl-tRNA(Asn) + 29 L-Cysteinyl-tRNA(Cys) + 65 L-Glutaminyl-tRNA(Gln) + 85 Glycyl-tRNA(Gly) + 39 L-Histidyl-tRNA(His) + 150 L-Isoleucyl-tRNA(Ile) + 203 L-Leucyl-tRNA(Leu) + 77 L-Lysine-tRNA (Lys) + 32 L-Methionyl-tRNA (Met) + 126 L-Phenylalanyl-tRNA(Phe) + 70 L-Prolyl-tRNA(Pro) + 134 L-Seryl-tRNA(Ser) + 94 L-Threonyl-tRNA(Thr) + 36 L-Tryptophanyl-tRNA(Trp) + 104 L-Valyl-tRNA(Val) + 68 L-Aspartyl-tRNA(Asp) + 87 L-Glutamyl-tRNA(Glu) -> 6930 H+ + 6930 Phosphate + 3465 ADP + 3465 GDP + 87 tRNA(Tyr) + 81 tRNA(Ala) + 85 tRNA(Arg) + 80 tRNA(Asn) + 29 tRNA(Cys) + 65 tRNA(Gln) + 85 tRNA(Gly) + 39 tRNA(His) + 150 tRNA(Ile) + 203 tRNA(Leu) + 77 tRNA(Lys) + 32 tRNA(Met) + 126 tRNA(Phe) + 70 tRNA(Pro) + 134 tRNA(Ser) + 94 tRNA(Thr) + 36 tRNA(Trp) + 104 tRNA(Val) + 68 tRNA(Asp) + 87 tRNA (Glu) + PAS_chr1-3_0225_peptide  (cytoplasm)

15307. r_PAS_chr1-3_0226_peptide_translation
   2158 H2O + 1079 ATP + 1079 GTP + 27 L-Tyrosyl-tRNA(Tyr) + 47 L-Alanyl-tRNA(Ala) + 7 L-Arginyl-tRNA(Arg) + 26 L-Asparaginyl-tRNA(Asn) + 16 L-Cysteinyl-tRNA(Cys) + 13 L-Glutaminyl-tRNA(Gln) + 43 Glycyl-tRNA(Gly) + L-Histidyl-tRNA(His) + 25 L-Isoleucyl-tRNA(Ile) + 34 L-Leucyl-tRNA(Leu) + 21 L-Lysine-tRNA (Lys) + 14 L-Methionyl-tRNA (Met) + 23 L-Phenylalanyl-tRNA(Phe) + 14 L-Prolyl-tRNA(Pro) + 77 L-Seryl-tRNA(Ser) + 38 L-Threonyl-tRNA(Thr) + 5 L-Tryptophanyl-tRNA(Trp) + 35 L-Valyl-tRNA(Val) + 45 L-Aspartyl-tRNA(Asp) + 28 L-Glutamyl-tRNA(Glu) -> 2158 H+ + 2158 Phosphate + 1079 ADP + 1079 GDP + 27 tRNA(Tyr) + 47 tRNA(Ala) + 7 tRNA(Arg) + 26 tRNA(Asn) + 16 tRNA(Cys) + 13 tRNA(Gln) + 43 tRNA(Gly) + tRNA(His) + 25 tRNA(Ile) + 34 tRNA(Leu) + 21 tRNA(Lys) + 14 tRNA(Met) + 23 tRNA(Phe) + 14 tRNA(Pro) + 77 tRNA(Ser) + 38 tRNA(Thr) + 5 tRNA(Trp) + 35 tRNA(Val) + 45 tRNA(Asp) + 28 tRNA (Glu) + PAS_chr1-3_0226_peptide  (cytoplasm)

15308. r_PAS_chr1-3_0235_peptide_translation
   1526 H2O + 763 ATP + 763 GTP + 22 L-Tyrosyl-tRNA(Tyr) + 13 L-Alanyl-tRNA(Ala) + 21 L-Arginyl-tRNA(Arg) + 24 L-Asparaginyl-tRNA(Asn) + 5 L-Cysteinyl-tRNA(Cys) + 11 L-Glutaminyl-tRNA(Gln) + 15 Glycyl-tRNA(Gly) + 9 L-Histidyl-tRNA(His) + 25 L-Isoleucyl-tRNA(Ile) + 41 L-Leucyl-tRNA(Leu) + 19 L-Lysine-tRNA (Lys) + 6 L-Methionyl-tRNA (Met) + 20 L-Phenylalanyl-tRNA(Phe) + 15 L-Prolyl-tRNA(Pro) + 33 L-Seryl-tRNA(Ser) + 28 L-Threonyl-tRNA(Thr) + L-Tryptophanyl-tRNA(Trp) + 28 L-Valyl-tRNA(Val) + 22 L-Aspartyl-tRNA(Asp) + 23 L-Glutamyl-tRNA(Glu) -> 1526 H+ + 1526 Phosphate + 763 ADP + 763 GDP + 22 tRNA(Tyr) + 13 tRNA(Ala) + 21 tRNA(Arg) + 24 tRNA(Asn) + 5 tRNA(Cys) + 11 tRNA(Gln) + 15 tRNA(Gly) + 9 tRNA(His) + 25 tRNA(Ile) + 41 tRNA(Leu) + 19 tRNA(Lys) + 6 tRNA(Met) + 20 tRNA(Phe) + 15 tRNA(Pro) + 33 tRNA(Ser) + 28 tRNA(Thr) + tRNA(Trp) + 28 tRNA(Val) + 22 tRNA(Asp) + 23 tRNA (Glu) + PAS_chr1-3_0235_peptide  (cytoplasm)

15309. r_PAS_chr1-3_0238_peptide_translation
   1970 H2O + 985 ATP + 985 GTP + 30 L-Tyrosyl-tRNA(Tyr) + 14 L-Alanyl-tRNA(Ala) + 19 L-Arginyl-tRNA(Arg) + 36 L-Asparaginyl-tRNA(Asn) + 5 L-Cysteinyl-tRNA(Cys) + 19 L-Glutaminyl-tRNA(Gln) + 19 Glycyl-tRNA(Gly) + 12 L-Histidyl-tRNA(His) + 24 L-Isoleucyl-tRNA(Ile) + 62 L-Leucyl-tRNA(Leu) + 40 L-Lysine-tRNA (Lys) + 9 L-Methionyl-tRNA (Met) + 22 L-Phenylalanyl-tRNA(Phe) + 23 L-Prolyl-tRNA(Pro) + 41 L-Seryl-tRNA(Ser) + 37 L-Threonyl-tRNA(Thr) + 7 L-Tryptophanyl-tRNA(Trp) + 25 L-Valyl-tRNA(Val) + 30 L-Aspartyl-tRNA(Asp) + 18 L-Glutamyl-tRNA(Glu) -> 1970 H+ + 1970 Phosphate + 985 ADP + 985 GDP + 30 tRNA(Tyr) + 14 tRNA(Ala) + 19 tRNA(Arg) + 36 tRNA(Asn) + 5 tRNA(Cys) + 19 tRNA(Gln) + 19 tRNA(Gly) + 12 tRNA(His) + 24 tRNA(Ile) + 62 tRNA(Leu) + 40 tRNA(Lys) + 9 tRNA(Met) + 22 tRNA(Phe) + 23 tRNA(Pro) + 41 tRNA(Ser) + 37 tRNA(Thr) + 7 tRNA(Trp) + 25 tRNA(Val) + 30 tRNA(Asp) + 18 tRNA (Glu) + PAS_chr1-3_0238_peptide  (cytoplasm)

15310. r_PAS_chr1-3_0239_peptide_translation
   2194 H2O + 1097 ATP + 1097 GTP + 27 L-Tyrosyl-tRNA(Tyr) + 22 L-Alanyl-tRNA(Ala) + 30 L-Arginyl-tRNA(Arg) + 22 L-Asparaginyl-tRNA(Asn) + 11 L-Cysteinyl-tRNA(Cys) + 14 L-Glutaminyl-tRNA(Gln) + 39 Glycyl-tRNA(Gly) + 20 L-Histidyl-tRNA(His) + 39 L-Isoleucyl-tRNA(Ile) + 44 L-Leucyl-tRNA(Leu) + 44 L-Lysine-tRNA (Lys) + 15 L-Methionyl-tRNA (Met) + 17 L-Phenylalanyl-tRNA(Phe) + 24 L-Prolyl-tRNA(Pro) + 32 L-Seryl-tRNA(Ser) + 32 L-Threonyl-tRNA(Thr) + 6 L-Tryptophanyl-tRNA(Trp) + 35 L-Valyl-tRNA(Val) + 29 L-Aspartyl-tRNA(Asp) + 46 L-Glutamyl-tRNA(Glu) -> 2194 H+ + 2194 Phosphate + 1097 ADP + 1097 GDP + 27 tRNA(Tyr) + 22 tRNA(Ala) + 30 tRNA(Arg) + 22 tRNA(Asn) + 11 tRNA(Cys) + 14 tRNA(Gln) + 39 tRNA(Gly) + 20 tRNA(His) + 39 tRNA(Ile) + 44 tRNA(Leu) + 44 tRNA(Lys) + 15 tRNA(Met) + 17 tRNA(Phe) + 24 tRNA(Pro) + 32 tRNA(Ser) + 32 tRNA(Thr) + 6 tRNA(Trp) + 35 tRNA(Val) + 29 tRNA(Asp) + 46 tRNA (Glu) + PAS_chr1-3_0239_peptide  (cytoplasm)

15311. r_PAS_chr1-3_0240_peptide_translation
   1062 H2O + 531 ATP + 531 GTP + 19 L-Tyrosyl-tRNA(Tyr) + 7 L-Alanyl-tRNA(Ala) + 11 L-Arginyl-tRNA(Arg) + 17 L-Asparaginyl-tRNA(Asn) + 5 L-Cysteinyl-tRNA(Cys) + 14 L-Glutaminyl-tRNA(Gln) + 9 Glycyl-tRNA(Gly) + 7 L-Histidyl-tRNA(His) + 19 L-Isoleucyl-tRNA(Ile) + 34 L-Leucyl-tRNA(Leu) + 19 L-Lysine-tRNA (Lys) + 7 L-Methionyl-tRNA (Met) + 8 L-Phenylalanyl-tRNA(Phe) + 10 L-Prolyl-tRNA(Pro) + 20 L-Seryl-tRNA(Ser) + 11 L-Threonyl-tRNA(Thr) + 3 L-Tryptophanyl-tRNA(Trp) + 9 L-Valyl-tRNA(Val) + 21 L-Aspartyl-tRNA(Asp) + 15 L-Glutamyl-tRNA(Glu) -> 1062 H+ + 1062 Phosphate + 531 ADP + 531 GDP + 19 tRNA(Tyr) + 7 tRNA(Ala) + 11 tRNA(Arg) + 17 tRNA(Asn) + 5 tRNA(Cys) + 14 tRNA(Gln) + 9 tRNA(Gly) + 7 tRNA(His) + 19 tRNA(Ile) + 34 tRNA(Leu) + 19 tRNA(Lys) + 7 tRNA(Met) + 8 tRNA(Phe) + 10 tRNA(Pro) + 20 tRNA(Ser) + 11 tRNA(Thr) + 3 tRNA(Trp) + 9 tRNA(Val) + 21 tRNA(Asp) + 15 tRNA (Glu) + PAS_chr1-3_0240_peptide  (cytoplasm)

15312. r_PAS_chr1-3_0244_peptide_translation
   1950 H2O + 975 ATP + 975 GTP + 18 L-Tyrosyl-tRNA(Tyr) + 31 L-Alanyl-tRNA(Ala) + 30 L-Arginyl-tRNA(Arg) + 16 L-Asparaginyl-tRNA(Asn) + 5 L-Cysteinyl-tRNA(Cys) + 13 L-Glutaminyl-tRNA(Gln) + 38 Glycyl-tRNA(Gly) + 4 L-Histidyl-tRNA(His) + 31 L-Isoleucyl-tRNA(Ile) + 43 L-Leucyl-tRNA(Leu) + 40 L-Lysine-tRNA (Lys) + 14 L-Methionyl-tRNA (Met) + 20 L-Phenylalanyl-tRNA(Phe) + 12 L-Prolyl-tRNA(Pro) + 33 L-Seryl-tRNA(Ser) + 21 L-Threonyl-tRNA(Thr) + 3 L-Tryptophanyl-tRNA(Trp) + 43 L-Valyl-tRNA(Val) + 38 L-Aspartyl-tRNA(Asp) + 34 L-Glutamyl-tRNA(Glu) -> 1950 H+ + 1950 Phosphate + 975 ADP + 975 GDP + 18 tRNA(Tyr) + 31 tRNA(Ala) + 30 tRNA(Arg) + 16 tRNA(Asn) + 5 tRNA(Cys) + 13 tRNA(Gln) + 38 tRNA(Gly) + 4 tRNA(His) + 31 tRNA(Ile) + 43 tRNA(Leu) + 40 tRNA(Lys) + 14 tRNA(Met) + 20 tRNA(Phe) + 12 tRNA(Pro) + 33 tRNA(Ser) + 21 tRNA(Thr) + 3 tRNA(Trp) + 43 tRNA(Val) + 38 tRNA(Asp) + 34 tRNA (Glu) + PAS_chr1-3_0244_peptide  (cytoplasm)

15313. r_PAS_chr1-3_0248_peptide_translation
   1006 H2O + 503 ATP + 503 GTP + 6 L-Tyrosyl-tRNA(Tyr) + 15 L-Alanyl-tRNA(Ala) + 7 L-Arginyl-tRNA(Arg) + 5 L-Asparaginyl-tRNA(Asn) + 2 L-Cysteinyl-tRNA(Cys) + 11 L-Glutaminyl-tRNA(Gln) + 19 Glycyl-tRNA(Gly) + 2 L-Histidyl-tRNA(His) + 24 L-Isoleucyl-tRNA(Ile) + 30 L-Leucyl-tRNA(Leu) + 18 L-Lysine-tRNA (Lys) + 2 L-Methionyl-tRNA (Met) + 14 L-Phenylalanyl-tRNA(Phe) + 10 L-Prolyl-tRNA(Pro) + 28 L-Seryl-tRNA(Ser) + 14 L-Threonyl-tRNA(Thr) + 2 L-Tryptophanyl-tRNA(Trp) + 20 L-Valyl-tRNA(Val) + 8 L-Aspartyl-tRNA(Asp) + 14 L-Glutamyl-tRNA(Glu) -> 1006 H+ + 1006 Phosphate + 503 ADP + 503 GDP + 6 tRNA(Tyr) + 15 tRNA(Ala) + 7 tRNA(Arg) + 5 tRNA(Asn) + 2 tRNA(Cys) + 11 tRNA(Gln) + 19 tRNA(Gly) + 2 tRNA(His) + 24 tRNA(Ile) + 30 tRNA(Leu) + 18 tRNA(Lys) + 2 tRNA(Met) + 14 tRNA(Phe) + 10 tRNA(Pro) + 28 tRNA(Ser) + 14 tRNA(Thr) + 2 tRNA(Trp) + 20 tRNA(Val) + 8 tRNA(Asp) + 14 tRNA (Glu) + PAS_chr1-3_0248_peptide  (cytoplasm)

15314. r_PAS_chr1-3_0250_peptide_translation
   1426 H2O + 713 ATP + 713 GTP + 17 L-Tyrosyl-tRNA(Tyr) + 30 L-Alanyl-tRNA(Ala) + 28 L-Arginyl-tRNA(Arg) + 10 L-Asparaginyl-tRNA(Asn) + L-Cysteinyl-tRNA(Cys) + 15 L-Glutaminyl-tRNA(Gln) + 30 Glycyl-tRNA(Gly) + 7 L-Histidyl-tRNA(His) + 22 L-Isoleucyl-tRNA(Ile) + 35 L-Leucyl-tRNA(Leu) + 17 L-Lysine-tRNA (Lys) + 7 L-Methionyl-tRNA (Met) + 26 L-Phenylalanyl-tRNA(Phe) + 15 L-Prolyl-tRNA(Pro) + 22 L-Seryl-tRNA(Ser) + 17 L-Threonyl-tRNA(Thr) + L-Tryptophanyl-tRNA(Trp) + 29 L-Valyl-tRNA(Val) + 11 L-Aspartyl-tRNA(Asp) + 16 L-Glutamyl-tRNA(Glu) -> 1426 H+ + 1426 Phosphate + 713 ADP + 713 GDP + 17 tRNA(Tyr) + 30 tRNA(Ala) + 28 tRNA(Arg) + 10 tRNA(Asn) + tRNA(Cys) + 15 tRNA(Gln) + 30 tRNA(Gly) + 7 tRNA(His) + 22 tRNA(Ile) + 35 tRNA(Leu) + 17 tRNA(Lys) + 7 tRNA(Met) + 26 tRNA(Phe) + 15 tRNA(Pro) + 22 tRNA(Ser) + 17 tRNA(Thr) + tRNA(Trp) + 29 tRNA(Val) + 11 tRNA(Asp) + 16 tRNA (Glu) + PAS_chr1-3_0250_peptide  (cytoplasm)

15315. r_PAS_chr1-3_0251_peptide_translation
   1622 H2O + 811 ATP + 811 GTP + 20 L-Tyrosyl-tRNA(Tyr) + 24 L-Alanyl-tRNA(Ala) + 22 L-Arginyl-tRNA(Arg) + 15 L-Asparaginyl-tRNA(Asn) + 2 L-Cysteinyl-tRNA(Cys) + 14 L-Glutaminyl-tRNA(Gln) + 28 Glycyl-tRNA(Gly) + 14 L-Histidyl-tRNA(His) + 23 L-Isoleucyl-tRNA(Ile) + 42 L-Leucyl-tRNA(Leu) + 18 L-Lysine-tRNA (Lys) + 9 L-Methionyl-tRNA (Met) + 19 L-Phenylalanyl-tRNA(Phe) + 28 L-Prolyl-tRNA(Pro) + 29 L-Seryl-tRNA(Ser) + 18 L-Threonyl-tRNA(Thr) + 11 L-Tryptophanyl-tRNA(Trp) + 19 L-Valyl-tRNA(Val) + 27 L-Aspartyl-tRNA(Asp) + 23 L-Glutamyl-tRNA(Glu) -> 1622 H+ + 1622 Phosphate + 811 ADP + 811 GDP + 20 tRNA(Tyr) + 24 tRNA(Ala) + 22 tRNA(Arg) + 15 tRNA(Asn) + 2 tRNA(Cys) + 14 tRNA(Gln) + 28 tRNA(Gly) + 14 tRNA(His) + 23 tRNA(Ile) + 42 tRNA(Leu) + 18 tRNA(Lys) + 9 tRNA(Met) + 19 tRNA(Phe) + 28 tRNA(Pro) + 29 tRNA(Ser) + 18 tRNA(Thr) + 11 tRNA(Trp) + 19 tRNA(Val) + 27 tRNA(Asp) + 23 tRNA (Glu) + PAS_chr1-3_0251_peptide  (cytoplasm)

15316. r_PAS_chr1-3_0269_peptide_translation
   1898 H2O + 949 ATP + 949 GTP + 21 L-Tyrosyl-tRNA(Tyr) + 31 L-Alanyl-tRNA(Ala) + 25 L-Arginyl-tRNA(Arg) + 29 L-Asparaginyl-tRNA(Asn) + 4 L-Cysteinyl-tRNA(Cys) + 19 L-Glutaminyl-tRNA(Gln) + 31 Glycyl-tRNA(Gly) + 11 L-Histidyl-tRNA(His) + 31 L-Isoleucyl-tRNA(Ile) + 47 L-Leucyl-tRNA(Leu) + 36 L-Lysine-tRNA (Lys) + 17 L-Methionyl-tRNA (Met) + 10 L-Phenylalanyl-tRNA(Phe) + 19 L-Prolyl-tRNA(Pro) + 24 L-Seryl-tRNA(Ser) + 26 L-Threonyl-tRNA(Thr) + 2 L-Tryptophanyl-tRNA(Trp) + 39 L-Valyl-tRNA(Val) + 26 L-Aspartyl-tRNA(Asp) + 26 L-Glutamyl-tRNA(Glu) -> 1898 H+ + 1898 Phosphate + 949 ADP + 949 GDP + 21 tRNA(Tyr) + 31 tRNA(Ala) + 25 tRNA(Arg) + 29 tRNA(Asn) + 4 tRNA(Cys) + 19 tRNA(Gln) + 31 tRNA(Gly) + 11 tRNA(His) + 31 tRNA(Ile) + 47 tRNA(Leu) + 36 tRNA(Lys) + 17 tRNA(Met) + 10 tRNA(Phe) + 19 tRNA(Pro) + 24 tRNA(Ser) + 26 tRNA(Thr) + 2 tRNA(Trp) + 39 tRNA(Val) + 26 tRNA(Asp) + 26 tRNA (Glu) + PAS_chr1-3_0269_peptide  (cytoplasm)

15317. r_PAS_chr1-3_0271_peptide_translation
   1758 H2O + 879 ATP + 879 GTP + 16 L-Tyrosyl-tRNA(Tyr) + 21 L-Alanyl-tRNA(Ala) + 27 L-Arginyl-tRNA(Arg) + 22 L-Asparaginyl-tRNA(Asn) + 8 L-Cysteinyl-tRNA(Cys) + 21 L-Glutaminyl-tRNA(Gln) + 26 Glycyl-tRNA(Gly) + 13 L-Histidyl-tRNA(His) + 30 L-Isoleucyl-tRNA(Ile) + 45 L-Leucyl-tRNA(Leu) + 32 L-Lysine-tRNA (Lys) + 14 L-Methionyl-tRNA (Met) + 18 L-Phenylalanyl-tRNA(Phe) + 25 L-Prolyl-tRNA(Pro) + 26 L-Seryl-tRNA(Ser) + 15 L-Threonyl-tRNA(Thr) + 4 L-Tryptophanyl-tRNA(Trp) + 24 L-Valyl-tRNA(Val) + 25 L-Aspartyl-tRNA(Asp) + 27 L-Glutamyl-tRNA(Glu) -> 1758 H+ + 1758 Phosphate + 879 ADP + 879 GDP + 16 tRNA(Tyr) + 21 tRNA(Ala) + 27 tRNA(Arg) + 22 tRNA(Asn) + 8 tRNA(Cys) + 21 tRNA(Gln) + 26 tRNA(Gly) + 13 tRNA(His) + 30 tRNA(Ile) + 45 tRNA(Leu) + 32 tRNA(Lys) + 14 tRNA(Met) + 18 tRNA(Phe) + 25 tRNA(Pro) + 26 tRNA(Ser) + 15 tRNA(Thr) + 4 tRNA(Trp) + 24 tRNA(Val) + 25 tRNA(Asp) + 27 tRNA (Glu) + PAS_chr1-3_0271_peptide  (cytoplasm)

15318. r_PAS_chr1-3_0273_peptide_translation
   1554 H2O + 777 ATP + 777 GTP + 8 L-Tyrosyl-tRNA(Tyr) + 29 L-Alanyl-tRNA(Ala) + 22 L-Arginyl-tRNA(Arg) + 15 L-Asparaginyl-tRNA(Asn) + 10 L-Cysteinyl-tRNA(Cys) + 11 L-Glutaminyl-tRNA(Gln) + 36 Glycyl-tRNA(Gly) + 10 L-Histidyl-tRNA(His) + 27 L-Isoleucyl-tRNA(Ile) + 32 L-Leucyl-tRNA(Leu) + 23 L-Lysine-tRNA (Lys) + 8 L-Methionyl-tRNA (Met) + 16 L-Phenylalanyl-tRNA(Phe) + 11 L-Prolyl-tRNA(Pro) + 32 L-Seryl-tRNA(Ser) + 20 L-Threonyl-tRNA(Thr) + 3 L-Tryptophanyl-tRNA(Trp) + 30 L-Valyl-tRNA(Val) + 23 L-Aspartyl-tRNA(Asp) + 22 L-Glutamyl-tRNA(Glu) -> 1554 H+ + 1554 Phosphate + 777 ADP + 777 GDP + 8 tRNA(Tyr) + 29 tRNA(Ala) + 22 tRNA(Arg) + 15 tRNA(Asn) + 10 tRNA(Cys) + 11 tRNA(Gln) + 36 tRNA(Gly) + 10 tRNA(His) + 27 tRNA(Ile) + 32 tRNA(Leu) + 23 tRNA(Lys) + 8 tRNA(Met) + 16 tRNA(Phe) + 11 tRNA(Pro) + 32 tRNA(Ser) + 20 tRNA(Thr) + 3 tRNA(Trp) + 30 tRNA(Val) + 23 tRNA(Asp) + 22 tRNA (Glu) + PAS_chr1-3_0273_peptide  (cytoplasm)

15319. r_PAS_chr1-4_0003_peptide_translation
   1534 H2O + 767 ATP + 767 GTP + 11 L-Tyrosyl-tRNA(Tyr) + 27 L-Alanyl-tRNA(Ala) + 13 L-Arginyl-tRNA(Arg) + 22 L-Asparaginyl-tRNA(Asn) + 5 L-Cysteinyl-tRNA(Cys) + 15 L-Glutaminyl-tRNA(Gln) + 21 Glycyl-tRNA(Gly) + 5 L-Histidyl-tRNA(His) + 20 L-Isoleucyl-tRNA(Ile) + 38 L-Leucyl-tRNA(Leu) + 21 L-Lysine-tRNA (Lys) + 11 L-Methionyl-tRNA (Met) + 13 L-Phenylalanyl-tRNA(Phe) + 17 L-Prolyl-tRNA(Pro) + 41 L-Seryl-tRNA(Ser) + 26 L-Threonyl-tRNA(Thr) + 5 L-Tryptophanyl-tRNA(Trp) + 29 L-Valyl-tRNA(Val) + 22 L-Aspartyl-tRNA(Asp) + 21 L-Glutamyl-tRNA(Glu) -> 1534 H+ + 1534 Phosphate + 767 ADP + 767 GDP + 11 tRNA(Tyr) + 27 tRNA(Ala) + 13 tRNA(Arg) + 22 tRNA(Asn) + 5 tRNA(Cys) + 15 tRNA(Gln) + 21 tRNA(Gly) + 5 tRNA(His) + 20 tRNA(Ile) + 38 tRNA(Leu) + 21 tRNA(Lys) + 11 tRNA(Met) + 13 tRNA(Phe) + 17 tRNA(Pro) + 41 tRNA(Ser) + 26 tRNA(Thr) + 5 tRNA(Trp) + 29 tRNA(Val) + 22 tRNA(Asp) + 21 tRNA (Glu) + PAS_chr1-4_0003_peptide  (cytoplasm)

15320. r_PAS_chr1-4_0009_peptide_translation
   1670 H2O + 835 ATP + 835 GTP + 9 L-Tyrosyl-tRNA(Tyr) + 30 L-Alanyl-tRNA(Ala) + 21 L-Arginyl-tRNA(Arg) + 20 L-Asparaginyl-tRNA(Asn) + 7 L-Cysteinyl-tRNA(Cys) + 16 L-Glutaminyl-tRNA(Gln) + 26 Glycyl-tRNA(Gly) + 5 L-Histidyl-tRNA(His) + 31 L-Isoleucyl-tRNA(Ile) + 45 L-Leucyl-tRNA(Leu) + 24 L-Lysine-tRNA (Lys) + 5 L-Methionyl-tRNA (Met) + 21 L-Phenylalanyl-tRNA(Phe) + 17 L-Prolyl-tRNA(Pro) + 26 L-Seryl-tRNA(Ser) + 31 L-Threonyl-tRNA(Thr) + 4 L-Tryptophanyl-tRNA(Trp) + 35 L-Valyl-tRNA(Val) + 17 L-Aspartyl-tRNA(Asp) + 27 L-Glutamyl-tRNA(Glu) -> 1670 H+ + 1670 Phosphate + 835 ADP + 835 GDP + 9 tRNA(Tyr) + 30 tRNA(Ala) + 21 tRNA(Arg) + 20 tRNA(Asn) + 7 tRNA(Cys) + 16 tRNA(Gln) + 26 tRNA(Gly) + 5 tRNA(His) + 31 tRNA(Ile) + 45 tRNA(Leu) + 24 tRNA(Lys) + 5 tRNA(Met) + 21 tRNA(Phe) + 17 tRNA(Pro) + 26 tRNA(Ser) + 31 tRNA(Thr) + 4 tRNA(Trp) + 35 tRNA(Val) + 17 tRNA(Asp) + 27 tRNA (Glu) + PAS_chr1-4_0009_peptide  (cytoplasm)

15321. r_PAS_chr1-4_0015_peptide_translation
   4158 H2O + 2079 ATP + 2079 GTP + 17 L-Tyrosyl-tRNA(Tyr) + 60 L-Alanyl-tRNA(Ala) + 54 L-Arginyl-tRNA(Arg) + 46 L-Asparaginyl-tRNA(Asn) + 13 L-Cysteinyl-tRNA(Cys) + 44 L-Glutaminyl-tRNA(Gln) + 64 Glycyl-tRNA(Gly) + 19 L-Histidyl-tRNA(His) + 72 L-Isoleucyl-tRNA(Ile) + 104 L-Leucyl-tRNA(Leu) + 67 L-Lysine-tRNA (Lys) + 25 L-Methionyl-tRNA (Met) + 42 L-Phenylalanyl-tRNA(Phe) + 39 L-Prolyl-tRNA(Pro) + 91 L-Seryl-tRNA(Ser) + 51 L-Threonyl-tRNA(Thr) + 9 L-Tryptophanyl-tRNA(Trp) + 83 L-Valyl-tRNA(Val) + 57 L-Aspartyl-tRNA(Asp) + 82 L-Glutamyl-tRNA(Glu) -> 4158 H+ + 4158 Phosphate + 2079 ADP + 2079 GDP + 17 tRNA(Tyr) + 60 tRNA(Ala) + 54 tRNA(Arg) + 46 tRNA(Asn) + 13 tRNA(Cys) + 44 tRNA(Gln) + 64 tRNA(Gly) + 19 tRNA(His) + 72 tRNA(Ile) + 104 tRNA(Leu) + 67 tRNA(Lys) + 25 tRNA(Met) + 42 tRNA(Phe) + 39 tRNA(Pro) + 91 tRNA(Ser) + 51 tRNA(Thr) + 9 tRNA(Trp) + 83 tRNA(Val) + 57 tRNA(Asp) + 82 tRNA (Glu) + PAS_chr1-4_0015_peptide  (cytoplasm)

15322. r_PAS_chr1-4_0017_peptide_translation
   2390 H2O + 1195 ATP + 1195 GTP + 30 L-Tyrosyl-tRNA(Tyr) + 24 L-Alanyl-tRNA(Ala) + 28 L-Arginyl-tRNA(Arg) + 31 L-Asparaginyl-tRNA(Asn) + 6 L-Cysteinyl-tRNA(Cys) + 21 L-Glutaminyl-tRNA(Gln) + 33 Glycyl-tRNA(Gly) + 16 L-Histidyl-tRNA(His) + 37 L-Isoleucyl-tRNA(Ile) + 50 L-Leucyl-tRNA(Leu) + 27 L-Lysine-tRNA (Lys) + 15 L-Methionyl-tRNA (Met) + 33 L-Phenylalanyl-tRNA(Phe) + 33 L-Prolyl-tRNA(Pro) + 47 L-Seryl-tRNA(Ser) + 30 L-Threonyl-tRNA(Thr) + 12 L-Tryptophanyl-tRNA(Trp) + 41 L-Valyl-tRNA(Val) + 47 L-Aspartyl-tRNA(Asp) + 36 L-Glutamyl-tRNA(Glu) -> 2390 H+ + 2390 Phosphate + 1195 ADP + 1195 GDP + 30 tRNA(Tyr) + 24 tRNA(Ala) + 28 tRNA(Arg) + 31 tRNA(Asn) + 6 tRNA(Cys) + 21 tRNA(Gln) + 33 tRNA(Gly) + 16 tRNA(His) + 37 tRNA(Ile) + 50 tRNA(Leu) + 27 tRNA(Lys) + 15 tRNA(Met) + 33 tRNA(Phe) + 33 tRNA(Pro) + 47 tRNA(Ser) + 30 tRNA(Thr) + 12 tRNA(Trp) + 41 tRNA(Val) + 47 tRNA(Asp) + 36 tRNA (Glu) + PAS_chr1-4_0017_peptide  (cytoplasm)

15323. r_PAS_chr1-4_0019_peptide_translation
   2194 H2O + 1097 ATP + 1097 GTP + 25 L-Tyrosyl-tRNA(Tyr) + 25 L-Alanyl-tRNA(Ala) + 38 L-Arginyl-tRNA(Arg) + 28 L-Asparaginyl-tRNA(Asn) + 3 L-Cysteinyl-tRNA(Cys) + 24 L-Glutaminyl-tRNA(Gln) + 32 Glycyl-tRNA(Gly) + 12 L-Histidyl-tRNA(His) + 36 L-Isoleucyl-tRNA(Ile) + 45 L-Leucyl-tRNA(Leu) + 39 L-Lysine-tRNA (Lys) + 10 L-Methionyl-tRNA (Met) + 31 L-Phenylalanyl-tRNA(Phe) + 28 L-Prolyl-tRNA(Pro) + 60 L-Seryl-tRNA(Ser) + 23 L-Threonyl-tRNA(Thr) + 6 L-Tryptophanyl-tRNA(Trp) + 35 L-Valyl-tRNA(Val) + 21 L-Aspartyl-tRNA(Asp) + 27 L-Glutamyl-tRNA(Glu) -> 2194 H+ + 2194 Phosphate + 1097 ADP + 1097 GDP + 25 tRNA(Tyr) + 25 tRNA(Ala) + 38 tRNA(Arg) + 28 tRNA(Asn) + 3 tRNA(Cys) + 24 tRNA(Gln) + 32 tRNA(Gly) + 12 tRNA(His) + 36 tRNA(Ile) + 45 tRNA(Leu) + 39 tRNA(Lys) + 10 tRNA(Met) + 31 tRNA(Phe) + 28 tRNA(Pro) + 60 tRNA(Ser) + 23 tRNA(Thr) + 6 tRNA(Trp) + 35 tRNA(Val) + 21 tRNA(Asp) + 27 tRNA (Glu) + PAS_chr1-4_0019_peptide  (cytoplasm)

15324. r_PAS_chr1-4_0039_peptide_translation
   450 H2O + 225 ATP + 225 GTP + 4 L-Tyrosyl-tRNA(Tyr) + 9 L-Alanyl-tRNA(Ala) + 10 L-Arginyl-tRNA(Arg) + 6 L-Asparaginyl-tRNA(Asn) + L-Cysteinyl-tRNA(Cys) + 2 Glycyl-tRNA(Gly) + 3 L-Histidyl-tRNA(His) + 10 L-Isoleucyl-tRNA(Ile) + 5 L-Leucyl-tRNA(Leu) + 10 L-Lysine-tRNA (Lys) + 2 L-Methionyl-tRNA (Met) + 5 L-Phenylalanyl-tRNA(Phe) + 10 L-Prolyl-tRNA(Pro) + 9 L-Seryl-tRNA(Ser) + 3 L-Threonyl-tRNA(Thr) + L-Tryptophanyl-tRNA(Trp) + 7 L-Valyl-tRNA(Val) + 6 L-Aspartyl-tRNA(Asp) + 9 L-Glutamyl-tRNA(Glu) -> 450 H+ + 450 Phosphate + 225 ADP + 225 GDP + 4 tRNA(Tyr) + 9 tRNA(Ala) + 10 tRNA(Arg) + 6 tRNA(Asn) + tRNA(Cys) + 2 tRNA(Gly) + 3 tRNA(His) + 10 tRNA(Ile) + 5 tRNA(Leu) + 10 tRNA(Lys) + 2 tRNA(Met) + 5 tRNA(Phe) + 10 tRNA(Pro) + 9 tRNA(Ser) + 3 tRNA(Thr) + tRNA(Trp) + 7 tRNA(Val) + 6 tRNA(Asp) + 9 tRNA (Glu) + PAS_chr1-4_0039_peptide  (cytoplasm)

15325. r_PAS_chr1-4_0042_peptide_translation
   1198 H2O + 599 ATP + 599 GTP + 8 L-Tyrosyl-tRNA(Tyr) + 11 L-Alanyl-tRNA(Ala) + 9 L-Arginyl-tRNA(Arg) + 19 L-Asparaginyl-tRNA(Asn) + 2 L-Cysteinyl-tRNA(Cys) + 15 L-Glutaminyl-tRNA(Gln) + 18 Glycyl-tRNA(Gly) + 7 L-Histidyl-tRNA(His) + 23 L-Isoleucyl-tRNA(Ile) + 21 L-Leucyl-tRNA(Leu) + 19 L-Lysine-tRNA (Lys) + 3 L-Methionyl-tRNA (Met) + 14 L-Phenylalanyl-tRNA(Phe) + 16 L-Prolyl-tRNA(Pro) + 18 L-Seryl-tRNA(Ser) + 18 L-Threonyl-tRNA(Thr) + 9 L-Tryptophanyl-tRNA(Trp) + 28 L-Valyl-tRNA(Val) + 20 L-Aspartyl-tRNA(Asp) + 21 L-Glutamyl-tRNA(Glu) -> 1198 H+ + 1198 Phosphate + 599 ADP + 599 GDP + 8 tRNA(Tyr) + 11 tRNA(Ala) + 9 tRNA(Arg) + 19 tRNA(Asn) + 2 tRNA(Cys) + 15 tRNA(Gln) + 18 tRNA(Gly) + 7 tRNA(His) + 23 tRNA(Ile) + 21 tRNA(Leu) + 19 tRNA(Lys) + 3 tRNA(Met) + 14 tRNA(Phe) + 16 tRNA(Pro) + 18 tRNA(Ser) + 18 tRNA(Thr) + 9 tRNA(Trp) + 28 tRNA(Val) + 20 tRNA(Asp) + 21 tRNA (Glu) + PAS_chr1-4_0042_peptide  (cytoplasm)

15326. r_PAS_chr1-4_0047_peptide_translation
   3770 H2O + 1885 ATP + 1885 GTP + 22 L-Tyrosyl-tRNA(Tyr) + 69 L-Alanyl-tRNA(Ala) + 59 L-Arginyl-tRNA(Arg) + 43 L-Asparaginyl-tRNA(Asn) + 16 L-Cysteinyl-tRNA(Cys) + 36 L-Glutaminyl-tRNA(Gln) + 72 Glycyl-tRNA(Gly) + 18 L-Histidyl-tRNA(His) + 76 L-Isoleucyl-tRNA(Ile) + 74 L-Leucyl-tRNA(Leu) + 44 L-Lysine-tRNA (Lys) + 20 L-Methionyl-tRNA (Met) + 40 L-Phenylalanyl-tRNA(Phe) + 35 L-Prolyl-tRNA(Pro) + 91 L-Seryl-tRNA(Ser) + 48 L-Threonyl-tRNA(Thr) + 10 L-Tryptophanyl-tRNA(Trp) + 61 L-Valyl-tRNA(Val) + 53 L-Aspartyl-tRNA(Asp) + 55 L-Glutamyl-tRNA(Glu) -> 3770 H+ + 3770 Phosphate + 1885 ADP + 1885 GDP + 22 tRNA(Tyr) + 69 tRNA(Ala) + 59 tRNA(Arg) + 43 tRNA(Asn) + 16 tRNA(Cys) + 36 tRNA(Gln) + 72 tRNA(Gly) + 18 tRNA(His) + 76 tRNA(Ile) + 74 tRNA(Leu) + 44 tRNA(Lys) + 20 tRNA(Met) + 40 tRNA(Phe) + 35 tRNA(Pro) + 91 tRNA(Ser) + 48 tRNA(Thr) + 10 tRNA(Trp) + 61 tRNA(Val) + 53 tRNA(Asp) + 55 tRNA (Glu) + PAS_chr1-4_0047_peptide  (cytoplasm)

15327. r_PAS_chr1-4_0049_peptide_translation
   1454 H2O + 727 ATP + 727 GTP + 8 L-Tyrosyl-tRNA(Tyr) + 30 L-Alanyl-tRNA(Ala) + 9 L-Arginyl-tRNA(Arg) + 22 L-Asparaginyl-tRNA(Asn) + 9 L-Glutaminyl-tRNA(Gln) + 27 Glycyl-tRNA(Gly) + 4 L-Histidyl-tRNA(His) + 27 L-Isoleucyl-tRNA(Ile) + 36 L-Leucyl-tRNA(Leu) + 24 L-Lysine-tRNA (Lys) + 2 L-Methionyl-tRNA (Met) + 21 L-Phenylalanyl-tRNA(Phe) + 18 L-Prolyl-tRNA(Pro) + 40 L-Seryl-tRNA(Ser) + 15 L-Threonyl-tRNA(Thr) + 2 L-Tryptophanyl-tRNA(Trp) + 28 L-Valyl-tRNA(Val) + 22 L-Aspartyl-tRNA(Asp) + 19 L-Glutamyl-tRNA(Glu) -> 1454 H+ + 1454 Phosphate + 727 ADP + 727 GDP + 8 tRNA(Tyr) + 30 tRNA(Ala) + 9 tRNA(Arg) + 22 tRNA(Asn) + 9 tRNA(Gln) + 27 tRNA(Gly) + 4 tRNA(His) + 27 tRNA(Ile) + 36 tRNA(Leu) + 24 tRNA(Lys) + 2 tRNA(Met) + 21 tRNA(Phe) + 18 tRNA(Pro) + 40 tRNA(Ser) + 15 tRNA(Thr) + 2 tRNA(Trp) + 28 tRNA(Val) + 22 tRNA(Asp) + 19 tRNA (Glu) + PAS_chr1-4_0049_peptide  (cytoplasm)

15328. r_PAS_chr1-4_0050_peptide_translation
   1686 H2O + 843 ATP + 843 GTP + 28 L-Tyrosyl-tRNA(Tyr) + 20 L-Alanyl-tRNA(Ala) + 17 L-Arginyl-tRNA(Arg) + 23 L-Asparaginyl-tRNA(Asn) + 5 L-Cysteinyl-tRNA(Cys) + 16 L-Glutaminyl-tRNA(Gln) + 19 Glycyl-tRNA(Gly) + 11 L-Histidyl-tRNA(His) + 22 L-Isoleucyl-tRNA(Ile) + 26 L-Leucyl-tRNA(Leu) + 32 L-Lysine-tRNA (Lys) + 16 L-Methionyl-tRNA (Met) + 30 L-Phenylalanyl-tRNA(Phe) + 15 L-Prolyl-tRNA(Pro) + 26 L-Seryl-tRNA(Ser) + 26 L-Threonyl-tRNA(Thr) + 13 L-Tryptophanyl-tRNA(Trp) + 21 L-Valyl-tRNA(Val) + 30 L-Aspartyl-tRNA(Asp) + 25 L-Glutamyl-tRNA(Glu) -> 1686 H+ + 1686 Phosphate + 843 ADP + 843 GDP + 28 tRNA(Tyr) + 20 tRNA(Ala) + 17 tRNA(Arg) + 23 tRNA(Asn) + 5 tRNA(Cys) + 16 tRNA(Gln) + 19 tRNA(Gly) + 11 tRNA(His) + 22 tRNA(Ile) + 26 tRNA(Leu) + 32 tRNA(Lys) + 16 tRNA(Met) + 30 tRNA(Phe) + 15 tRNA(Pro) + 26 tRNA(Ser) + 26 tRNA(Thr) + 13 tRNA(Trp) + 21 tRNA(Val) + 30 tRNA(Asp) + 25 tRNA (Glu) + PAS_chr1-4_0050_peptide  (cytoplasm)

15329. r_PAS_chr1-4_0058_peptide_translation
   2746 H2O + 1373 ATP + 1373 GTP + 35 L-Tyrosyl-tRNA(Tyr) + 34 L-Alanyl-tRNA(Ala) + 30 L-Arginyl-tRNA(Arg) + 26 L-Asparaginyl-tRNA(Asn) + 8 L-Cysteinyl-tRNA(Cys) + 18 L-Glutaminyl-tRNA(Gln) + 56 Glycyl-tRNA(Gly) + 20 L-Histidyl-tRNA(His) + 38 L-Isoleucyl-tRNA(Ile) + 62 L-Leucyl-tRNA(Leu) + 50 L-Lysine-tRNA (Lys) + 17 L-Methionyl-tRNA (Met) + 29 L-Phenylalanyl-tRNA(Phe) + 35 L-Prolyl-tRNA(Pro) + 52 L-Seryl-tRNA(Ser) + 33 L-Threonyl-tRNA(Thr) + 5 L-Tryptophanyl-tRNA(Trp) + 51 L-Valyl-tRNA(Val) + 35 L-Aspartyl-tRNA(Asp) + 52 L-Glutamyl-tRNA(Glu) -> 2746 H+ + 2746 Phosphate + 1373 ADP + 1373 GDP + 35 tRNA(Tyr) + 34 tRNA(Ala) + 30 tRNA(Arg) + 26 tRNA(Asn) + 8 tRNA(Cys) + 18 tRNA(Gln) + 56 tRNA(Gly) + 20 tRNA(His) + 38 tRNA(Ile) + 62 tRNA(Leu) + 50 tRNA(Lys) + 17 tRNA(Met) + 29 tRNA(Phe) + 35 tRNA(Pro) + 52 tRNA(Ser) + 33 tRNA(Thr) + 5 tRNA(Trp) + 51 tRNA(Val) + 35 tRNA(Asp) + 52 tRNA (Glu) + PAS_chr1-4_0058_peptide  (cytoplasm)

15330. r_PAS_chr1-4_0064_peptide_translation
   2054 H2O + 1027 ATP + 1027 GTP + 21 L-Tyrosyl-tRNA(Tyr) + 21 L-Alanyl-tRNA(Ala) + 19 L-Arginyl-tRNA(Arg) + 20 L-Asparaginyl-tRNA(Asn) + 10 L-Cysteinyl-tRNA(Cys) + 18 L-Glutaminyl-tRNA(Gln) + 30 Glycyl-tRNA(Gly) + 11 L-Histidyl-tRNA(His) + 37 L-Isoleucyl-tRNA(Ile) + 54 L-Leucyl-tRNA(Leu) + 32 L-Lysine-tRNA (Lys) + 9 L-Methionyl-tRNA (Met) + 26 L-Phenylalanyl-tRNA(Phe) + 23 L-Prolyl-tRNA(Pro) + 45 L-Seryl-tRNA(Ser) + 39 L-Threonyl-tRNA(Thr) + 6 L-Tryptophanyl-tRNA(Trp) + 40 L-Valyl-tRNA(Val) + 22 L-Aspartyl-tRNA(Asp) + 30 L-Glutamyl-tRNA(Glu) -> 2054 H+ + 2054 Phosphate + 1027 ADP + 1027 GDP + 21 tRNA(Tyr) + 21 tRNA(Ala) + 19 tRNA(Arg) + 20 tRNA(Asn) + 10 tRNA(Cys) + 18 tRNA(Gln) + 30 tRNA(Gly) + 11 tRNA(His) + 37 tRNA(Ile) + 54 tRNA(Leu) + 32 tRNA(Lys) + 9 tRNA(Met) + 26 tRNA(Phe) + 23 tRNA(Pro) + 45 tRNA(Ser) + 39 tRNA(Thr) + 6 tRNA(Trp) + 40 tRNA(Val) + 22 tRNA(Asp) + 30 tRNA (Glu) + PAS_chr1-4_0064_peptide  (cytoplasm)

15331. r_PAS_chr1-4_0071_peptide_translation
   898 H2O + 449 ATP + 449 GTP + 9 L-Tyrosyl-tRNA(Tyr) + 15 L-Alanyl-tRNA(Ala) + 7 L-Arginyl-tRNA(Arg) + 15 L-Asparaginyl-tRNA(Asn) + 10 L-Glutaminyl-tRNA(Gln) + 14 Glycyl-tRNA(Gly) + 7 L-Histidyl-tRNA(His) + 11 L-Isoleucyl-tRNA(Ile) + 21 L-Leucyl-tRNA(Leu) + 18 L-Lysine-tRNA (Lys) + 2 L-Methionyl-tRNA (Met) + 9 L-Phenylalanyl-tRNA(Phe) + 9 L-Prolyl-tRNA(Pro) + 22 L-Seryl-tRNA(Ser) + 10 L-Threonyl-tRNA(Thr) + 6 L-Tryptophanyl-tRNA(Trp) + 15 L-Valyl-tRNA(Val) + 8 L-Aspartyl-tRNA(Asp) + 16 L-Glutamyl-tRNA(Glu) -> 898 H+ + 898 Phosphate + 449 ADP + 449 GDP + 9 tRNA(Tyr) + 15 tRNA(Ala) + 7 tRNA(Arg) + 15 tRNA(Asn) + 10 tRNA(Gln) + 14 tRNA(Gly) + 7 tRNA(His) + 11 tRNA(Ile) + 21 tRNA(Leu) + 18 tRNA(Lys) + 2 tRNA(Met) + 9 tRNA(Phe) + 9 tRNA(Pro) + 22 tRNA(Ser) + 10 tRNA(Thr) + 6 tRNA(Trp) + 15 tRNA(Val) + 8 tRNA(Asp) + 16 tRNA (Glu) + PAS_chr1-4_0071_peptide  (cytoplasm)